Vitamin B12 metabolism in Gemella morbillorum M424
Subsystem of AGORA 1.03 Gemella morbillorum M424, a genome-scale metabolic model of Gemella morbillorum M424. It holds 5 reactions.

1. Cobinamide adenyltransferase (CBIAT), EC 2.5.1.17
   ATP + Cobinamide + H+ <=> Adenosyl cobinamide + triphosphate(5-)  (cytosol)
   Genes: unknown gene

2. Adenosyl cobinamide kinase (ADOCBIK), EC 2.7.1.156
   Adenosyl cobinamide + ATP => Adenosyl cobinamide phosphate + ADP + H+  (cytosol)
   Genes: unknown gene

3. Adenosyl cobinamide phosphate guanyltransferase (ACBIPGT), EC 2.7.7.62
   Adenosyl cobinamide phosphate + GTP + H+ => Adenosine-GDP-cobinamide + Diphosphate  (cytosol)
   Genes: unknown gene

4. Adenosylcobalamin 5-phosphate synthase (ADOCBLS), EC 2.7.8.26
   Adenosine-GDP-cobinamide + N1-(alpha-D-ribosyl)-5,6-dimethylbenzimidazole => Adenosylcobalamin + GMP + H+  (cytosol)
   Genes: unknown gene

5. alpha-ribazole 5-phosphate phosphatase (RZ5PP), EC 3.1.3.73
   N1-(5-Phospho-alpha-D-ribosyl)-5,6-dimethylbenzimidazole + H2O => phosphate + N1-(alpha-D-ribosyl)-5,6-dimethylbenzimidazole  (cytosol)
   Genes: unknown gene